Drug metabolism - cytochrome P450 in Lactobacillus delbrueckii subsp. lactis DSM 20072
Subsystem of Lactobacillus delbrueckii subsp. lactis DSM 20072 (Tjmoutinho/Lactobacillus), a genome-scale metabolic model of Lactobacillus delbrueckii subsp. lactis DSM 20072. It holds 3 reactions and 3 genes.
The model file names no subsystems; reactions are grouped by the subsystem or pathway that their identifiers have in BiGG, VMH, KEGG or MetaCyc, so a group may be only a fragment of its pathway.

reaction | equation | compartment | EC | gene rule | PMID
4-hydroxy-5-phenyltetrahydro-1,3-oxazin-2-one:NAD+ oxidoreductase | NAD + 4-Hydroxy-5-phenyltetrahydro-1,3-oxazin-2-one ⇌ NADH + H+ + 5-Phenyl-1,3-oxazinane-2,4-dione | cytosol | 1.1.1.1 | 888027_._3_._peg_._107 or 888027_._3_._peg_._1813 or 888027_._3_._peg_._593 | -
alcophosphamide:NAD+ oxidoreductase | NADH + H+ + Aldophosphamide ⇌ NAD + Alcophosphamide | cytosol | 1.1.1.1 | 888027_._3_._peg_._107 or 888027_._3_._peg_._1813 or 888027_._3_._peg_._593 | -
2-phenyl-1,3-propanediol monocarbamate:NAD+ oxidoreductase | NAD + 2-Phenyl-1,3-propanediol monocarbamate ⇌ NADH + H+ + 3-Carbamoyl-2-phenylpropionaldehyde | cytosol | 1.1.1.1 | 888027_._3_._peg_._107 or 888027_._3_._peg_._1813 or 888027_._3_._peg_._593 | -